One subsystem of 868129.3 (emmamglass/ProbioticsAndWomensHealth), a genome-scale metabolic model of Prevotella bivia DSM 20514: 16 reactions and 16 genes.
The model file names no subsystems; reactions are grouped by the subsystem or pathway that their identifiers have in BiGG, VMH, KEGG or MetaCyc, so a group may be only a fragment of its pathway.
Identifiers like pit:PIN17_A1905 are KEGG genes, often of other species, which seem to stand in for this genome's matching genes.

1. Gtp 8,9-Hydrolase, EC 3.5.4.16
   H2O + GTP → Formamidopyrimidine nucleoside triphosphate + H+  (cytosol)
   Genes: pit:PIN17_A1905 or wsu:WS2117 or hmr:Hipma_1247

2. Formamidopyrimidine Nucleoside Triphosphate Amidohydrolase, EC 3.5.4.16
   H2O + Formamidopyrimidine nucleoside triphosphate ⇌ Formate + 2,5-Diaminopyrimidine nucleoside triphosphate + H+  (cytosol)
   Genes: pit:PIN17_A1905 or wsu:WS2117 or hmr:Hipma_1247

3. 2,5-Diaminopyrimidine Nucleoside Triphosphate Mutase, EC 3.5.4.16
   2,5-Diaminopyrimidine nucleoside triphosphate ⇌ 2,5-Diamino-6-(5'-triphosphoryl-3',4'-trihydroxy-2'-oxopentyl)- amino-4-oxopyrimidine  (cytosol)
   Genes: pit:PIN17_A1905 or wsu:WS2117 or hmr:Hipma_1247

4. 2-Amino-4-Hydroxy-6-(Erythro-1,2,3-Trihydroxypropyl) Dihydropteridine Triphosphate Hydrolase, EC 3.5.4.16
   2,5-Diamino-6-(5'-triphosphoryl-3',4'-trihydroxy-2'-oxopentyl)- amino-4-oxopyrimidine → 7,8-Dihydroneopterin 3'-triphosphate + H2O  (cytosol)
   Genes: pit:PIN17_A1905 or wsu:WS2117 or hmr:Hipma_1247

5. 2-Amino-4-Hydroxy-6-(Erythro-1,2,3-Trihydroxypropyl) Dihydropteridine Triphosphate Phosphohydrolase (Alkaline Optimum), EC 3.1.3.1
   3 H2O + 7,8-Dihydroneopterin 3'-triphosphate → 3 Phosphate + 2 H+ + Dihydroneopterin  (cytosol)
   Genes: pro:HMPREF0669_01077 or llm:llmg_1854

6. Dihydroneopterin Aldolase, EC 4.1.2.25
   Dihydroneopterin ⇌ Glycolaldehyde + 6-hydroxymethyl dihydropterin  (cytosol)
   Genes: pit:PIN17_A1881

7. 2-amino-4-hydroxy-6-hydroxymethyldihydropteridine diphosphokinase, EC 2.7.6.3
   6-hydroxymethyl dihydropterin + ATP ⇌ 2-Amino-4-hydroxy-6-hydroxymethyl-7-8-dihydropteridinediphosphate + AMP + 2 H+  (cytosol)
   Genes: pmz:HMPREF0659_A5890 or pfus:ADJ77_03875

8. (2-amino-4-hydroxy-7,8-dihydropteridin-6-yl)methyl-diphosphate:4-aminobenzoate 2-amino-4-hydroxydihydropteridine-6-methenyltransferase, EC 2.5.1.15
   ABEE + 2-Amino-4-hydroxy-6-hydroxymethyl-7-8-dihydropteridinediphosphate → PPi + Dihydropteroate  (cytosol)
   Genes: pfus:ADJ77_00260

9. 7,8-dihydrofolate synthetase, EC 6.3.2.12, 6.3.2.17
   L-Glutamate + Dihydropteroate + ATP → Dihydrofolate + ADP + Phosphate + H+  (cytosol)
   Genes: pdn:HMPREF9137_1865

10. 2-Amino-4-hydroxy-6-hydroxymethyl-7,8-dihydropteridine:4-, EC 2.5.1.15
   ABEE + 6-hydroxymethyl dihydropterin ⇌ H2O + Dihydropteroate  (cytosol)
   Genes: pfus:ADJ77_00260

11. 2-Amino-4-Hydroxy-6-(Erythro-1,2,3-Trihydroxypropyl) Dihydropteridine Triphosphate Lyase, EC 4.2.3.12
   7,8-Dihydroneopterin 3'-triphosphate ⇌ 6-Pyruvoyltetrahydropterin + Triphosphate  (cytosol)
   Genes: pro:HMPREF0669_00333

12. 7,8-Dihydroneopterin 3'-Triphosphate Acetaldehyde-Lyase (6-Carboxy-5,6,7,8-Tetrahydropterin And Triphosphate-Forming), EC 4.1.2.50
   H2O + 7,8-Dihydroneopterin 3'-triphosphate ⇌ 2-amino-4-oxo-3,4,5,6,7,8-hexahydropteridine-6-carboxylate + H+ + Acetaldehyde + Triphosphate  (cytosol)
   Genes: pro:HMPREF0669_00333

13. Aminodeoxychorismate Synthase, EC 2.6.1.85
   Chorismate + L-Glutamine ⇌ L-Glutamate + ADC  (cytosol)
   Genes: dys:G7050_13085

14. Aminodeoxychorismate Lyase, EC 4.1.3.38
   ADC → ABEE + Pyruvate + H+  (cytosol)
   Genes: chk:D4L85_03805

15. Molybdenum Cofactor Biosynthesis Protein 1, EC 4.1.99.18
   H2O + GTP → 8-amino-2,12,12-trihydroxy-4,4a,5a,6,9,10,11,11a,12,12a-decahydro-[1,3,2]dioxaphosphinino[4',5':5,6]pyrano[3,2-g]pteridine 2-oxide + PPi + H+  (cytosol)
   Genes: meb:Abm4_0135 or cni:Calni_1795

16. 7-carboxy-7-carbaguanine:ammonia ligase (ADP-forming), EC 6.3.4.20
   2-amino-4-oxo-4,7-dihydro-3H-pyrrolo[2,3-d]pyrimidine-5-carboxylate + ATP + NH3 → 7-Cyano-7-deazaguanine + H2O + ADP + Phosphate + H+  (cytosol)
   Genes: pfus:ADJ77_08110

Subsystem: Folate biosynthesis